286138.0 (lanl/friendlyNets): genome-scale metabolic model of uncultured Dorea sp.
File 286138.0.xml in the GitHub repository lanl/friendlyNets.

The model has 1063 reactions, 1010 metabolites and 683 genes. Metabolites by compartment: cytosol 901, extracellular space 109.
The model file names no subsystems; reactions are grouped by the subsystem or pathway that their identifiers have in BiGG, VMH, KEGG or MetaCyc, so a group may be only a fragment of its pathway.

Subsystems (reactions, genes):
- Reactions with no subsystem: 245, 205
- Transport: 117, 100
- Exchange and demand reactions: 112, 0
- Purine metabolism: 58, 48
- Pyrimidine metabolism: 44, 31
- Porphyrin and chlorophyll metabolism: 33, 22
- Fatty acid biosynthesis: 24, 12
- Glycine, serine and threonine metabolism: 23, 29
- Phenylalanine, tyrosine and tryptophan biosynthesis: 18, 16
- Arginine and proline metabolism: 16, 17
- Nicotinate and nicotinamide metabolism: 16, 13
- Glycolysis / Gluconeogenesis: 15, 22
- Lysine biosynthesis: 14, 11
- Terpenoid backbone biosynthesis: 14, 8
- Cysteine and methionine metabolism: 13, 14
- Alanine, aspartate and glutamate metabolism: 13, 19
- Amino sugar and nucleotide sugar metabolism: 13, 11
- Pantothenate and CoA biosynthesis: 12, 7
- Thiamine metabolism: 12, 8
- Ubiquinone and other terpenoid-quinone biosynthesis: 12, 4
- Folate biosynthesis: 11, 7
- Histidine metabolism: 11, 11
- Pentose phosphate pathway: 11, 13
- One carbon pool by folate: 10, 9
- biotin biosynthesis I: 10, 4
- Riboflavin metabolism: 9, 5
- Pentose and glucuronate interconversions: 9, 6
- Valine, leucine and isoleucine biosynthesis: 8, 9
- Propanoate metabolism: 8, 14
- Galactose metabolism: 8, 11
- Peptidoglycan biosynthesis: 7, 6
- Citrate cycle (TCA cycle): 7, 10
- Starch and sucrose metabolism: 6, 9
- Glyoxylate and dicarboxylate metabolism: 6, 10
- Pyruvate metabolism: 6, 7
- Vitamin B6 metabolism: 6, 5
- Streptomycin biosynthesis: 5, 5
- Valine, leucine and isoleucine degradation: 5, 4
- Glycerophospholipid metabolism: 5, 3
- Biotin metabolism: 5, 1
- Methane metabolism: 4, 6
- Fructose and mannose metabolism: 4, 3
- molybdenum cofactor biosynthesis: 4, 6
- Phenylalanine metabolism: 3, 6
- superpathway of chorismate metabolism: 3, 1
- D-Glutamine and D-glutamate metabolism: 3, 3
- Glycerolipid metabolism: 3, 3
- ubiquinol-8 biosynthesis (eukaryotic): 3, 0
- glycine biosynthesis II: 3, 0
- Benzoate degradation: 2, 2
- Taurine and hypotaurine metabolism: 2, 2
- Carbon fixation in photosynthetic organisms: 2, 3
- Lipoic acid metabolism: 2, 1
- Nitrogen metabolism: 2, 1
- Butanoate metabolism: 2, 4
- ATP biosynthesis: 2, 8
- adenosylcobalamin biosynthesis II (aerobic): 2, 1
- D-Alanine metabolism: 2, 2
- long-chain fatty acid activation: 2, 2
- thiazole biosynthesis II (aerobic bacteria): 2, 2
- bis(guanylyl molybdenum cofactor) biosynthesis: 2, 1
- S-adenosyl-L-methionine cycle I: 1, 1
- (aminomethyl)phosphonate degradation: 1, 1
- Fatty Acid Degradation: 1, 1
- L-lysine biosynthesis I: 1, 1
- rubber biosynthesis: 1, 1
- glycerol degradation V: 1, 2
- Glutathione metabolism: 1, 3
- aerobic respiration I (cytochrome c): 1, 1
- ophiobolin F biosynthesis: 1, 1
- Sulfur metabolism: 1, 7
- Fatty acid elongation: 1, 1
- Selenocompound metabolism: 1, 1
- Inositol phosphate metabolism: 1, 1
- beta-Alanine metabolism: 1, 1
- Lipopolysaccharide biosynthesis: 1, 2
- 9-decynoate biosynthesis: 1, 2
- sedoheptulose bisphosphate bypass: 1, 2
- thiamine diphosphate biosynthesis I (E. coli): 1, 1
- cytidylyl molybdenum cofactor biosynthesis: 1, 2
- thiazole biosynthesis I (facultative anaerobic bacteria): 1, 1
- guanylyl molybdenum cofactor biosynthesis: 1, 1
- pyruvate fermentation to acetate and lactate I: 1, 2
- methylerythritol phosphate pathway I: 1, 1
- glycogen degradation I: 1, 2
- Lysine degradation: 1, 0
- Tryptophan metabolism: 1, 0
- L-lysine degradation VII: 1, 0
- poly(ribitol phosphate) wall teichoic acid biosynthesis I (B. subtilis): 1, 0
- enterobacterial common antigen biosynthesis: 1, 0
- trehalose biosynthesis I: 1, 0
- L-histidine degradation V: 1, 0
- mixed acid fermentation: 1, 0

Biomass reaction biomass: 0.00719528 Mn2+ + 0.00309563 Stearoyllipoteichoic acid (n=24), linked, unsubstituted + 0.00309563 Stearoyllipoteichoic acid (n=24), linked, glucose substituted + 0.00719528 Heme + 0.00309563 Stearoyllipoteichoic acid (n=24), linked, N-acetyl-D-glucosamine + 0.00309563 tcam + 0.00719528 Zn2+ + 0.00309563 Stearoyllipoteichoic acid (n=24), linked, D-alanine substituted + 0.00719528 Cl- + 0.0116907 dGTP + 0.00719528 S-Adenosyl-L-methionine + 0.409331 Glycine + 0.176189 L-Phenylalanine + RNA transcription + Protein biosynthesis + 0.00719528 Siroheme + 0.161028 L-Proline + 0.00719528 Calomide + 0.00719528 Tetrahydrofolate + 0.00719528 FAD + 0.0544956 L-Tryptophan + 0.0151845 TTP + 0.0424026 GTP + 0.00309563 glycerol teichoic acid (n=45), linked, unsubstituted + 0.11104 L-Tyrosine + 0.0251172 Phosphatidylglycerol dioctadecanoyl + 0.186842 L-Threonine + 0.267561 L-Alanine + 0.00719528 Sulfate + 0.0261242 CTP + 0.261005 L-Glutamine + 0.0251172 phosphatidylethanolamine dioctadecanoyl + 41.2914 ATP + 0.00719528 NADP + 0.056954 L-Cysteine + 0.00719528 Fe2+ + 0.00719528 BIOT + 0.193398 L-Arginine + 0.00719528 Putrescine + 0.34746 L-Leucine + 0.00719528 UDP-N-acetylglucosamine + 0.0251172 Stearoylcardiolipin (B. subtilis) + 0.00719528 CoA + 0.00719528 ACP + 0.00719528 Spermidine + 0.148326 L-Aspartate + 0.00719528 TPP + 0.00309563 glycerol teichoic acid (n=45), linked, D-ala substituted + 0.00719528 Mg + 0.00309563 Bactoprenyl diphosphate + 0.00719528 NAD + DNA replication + 0.261005 L-Glutamate + 0.00309563 Peptidoglycan polymer (n subunits) + 0.0151845 dATP + 0.00719528 FMN + 0.00719528 Ca2+ + 0.00719528 K+ + 0.216753 L-Serine + 0.00719528 GSH + 0.00719528 Menaquinone 8 + 0.307716 L-Valine + 0.148326 L-Asparagine + 41.257 H+ + 0.0819482 L-Histidine + 0.113498 L-Methionine + 0.0116907 dCTP + 0.00719528 Riboflavin + 0.270429 L-Isoleucine + 0.0282247 UTP + 0.00719528 5-Methyltetrahydrofolate + 0.00719528 fe3 + 0.323695 L-Lysine + 0.00719528 10-Formyltetrahydrofolate + 0.00309563 glycerol teichoic acid (n=45), linked, glucose substituted + 0.00719528 Ubiquinone-8 + 0.00719528 Co2+ + 0.00719528 Cu2+ + 0.00719528 Pyridoxal phosphate + 0.00719528 2-Demethylmenaquinone 8 => 0.00719528 apo-ACP + Biomass + 0.00719528 Cobinamide + 41.2498 Phosphate + 0.00719528 Dimethylbenzimidazole + 41.257 ADP + 0.0123825 Peptidoglycan polymer (n-1 subunits) + 45.354 H2O + 0.184897 PPi